Fluorobenzoate degradation in Pantoea ananatis PA13
Subsystem of Path2Models BMID000000142602, a genome-scale metabolic model of Pantoea ananatis PA13. It holds 2 reactions and 1 gene.
The model assigns no subsystems; reactions are grouped by the KEGG pathway of their KEGG reaction, so a group may be only a fragment of its pathway. Arrows are two-way because the pipeline did not curate directions.

1. 4-fluoromuconolactone lactonohydrolase, EC 3.1.1.45
   H2O + 4-Fluoromuconolactone <=> 2 H(+) + maleylacetate + fluoride  (intracellular)
   Genes: PAGR_RS21040 [PAGR_g4091]

2. 5-fluoromuconolactone lactonohydrolase, EC 3.1.1.45
   H2O + 5-Fluoromuconolactone <=> 2 H(+) + maleylacetate + fluoride  (intracellular)
   Genes: PAGR_RS21040 [PAGR_g4091]